# Ribosome - Sinorhizobium fredii NGR234
KEGG pathway rhi03010
Organism: Sinorhizobium fredii NGR234 (Prokaryotes > Bacteria > Alphaproteobacteria > Sinorhizobium)
Projected from a reference pathway through KEGG orthologs, so not all of it need apply to this organism.
Class: Genetic Information Processing > Translation

Genes
* NGR_c35860: 30S ribosomal protein S1 [K02945]
* NGR_c13340: 30S ribosomal protein S2 [K02967]
* rpsC (NGR_c11970): 30S ribosomal protein S3 [K02982]
* rpsD (NGR_c16360): 30S ribosomal protein S4 [K02986]
* rpsE (NGR_c12080): ribosomal protein S5 [K02988]
* NGR_c08870: 30S ribosomal protein S6 [K02990]
* rpsG (NGR_c11870): 30S ribosomal protein S7 [K02992]
* rpsH (NGR_c12050): ribosomal protein S8 [K02994]
* NGR_c10220: ribosomal protein S9 [K02996]
* rpsJ (NGR_c11900): 30S ribosomal protein S10 [K02946]
* NGR_c12130: 30S ribosomal protein S11 [K02948]
* rpsL (NGR_c11860): 30S ribosomal protein S12 [K02950]
* NGR_c12120: 30S ribosomal protein S13 [K02952]
* rpsN (NGR_c12040): ribosomal protein S14 [K02954]
* NGR_c35720: 30S ribosomal protein S15 [K02956]
* NGR_c32230: 30S ribosomal protein S16 [K02959]
* rpsQ (NGR_c12000): 30S ribosomal protein S17 [K02961]
* NGR_c08860: 30S ribosomal protein S18 [K02963]
* rpsS (NGR_c11950): ribosomal protein S19 [K02965]
* NGR_c37160: 30S ribosomal protein S20 [K02968]
* NGR_c29060: 30S ribosomal protein S21 B [K02970]
* rpsU (NGR_b17570): RpsU, 30S ribosomal protein S21 A [K02970]
* rplA (NGR_c11790): 50S ribosomal protein L1 [K02863]
* rplB (NGR_c11940): 50S ribosomal protein L2 [K02886]
* rplC (NGR_c11910): 50S ribosomal protein L3 [K02906]
* rplD (NGR_c11920): 50S ribosomal protein L4 [K02926]
* rplE (NGR_c12030): 50S ribosomal protein L5 [K02931]
* rplF (NGR_c12060): 50S ribosomal protein L6 [K02933]
* NGR_c11820: ribosomal protein L7/L12 [K02935]
* NGR_c08840: 50S ribosomal protein L9 [K02939]
* rplJ (NGR_c11810): 50S ribosomal protein L10 [K02864]
* rplK (NGR_c11780): 50S ribosomal protein L11 [K02867]
* rplM (NGR_c10230): 50S ribosomal protein L13 [K02871]
* rplN (NGR_c12010): 50S ribosomal protein L14 [K02874]
* rplO (NGR_c12090): ribosomal protein L15 [K02876]
* rplP (NGR_c11980): 50S ribosomal protein L16 [K02878]
* NGR_c12150: ribosomal protein L17 [K02879]
* rplR (NGR_c12070): 50S ribosomal protein L18 [K02881]
* NGR_c32170: 50S ribosomal protein L19 [K02884]
* NGR_c36260: 50S ribosomal protein L20 [K02887]
* NGR_c31660: 50S ribosomal protein L21 [K02888]
* rplV (NGR_c11960): 50S ribosomal protein L22 [K02890]
* rplW (NGR_c11930): 50S ribosomal protein L23 [K02892]
* rplX (NGR_c12020): 50S ribosomal protein L24 [K02895]
* rplY (NGR_c23190): 50S ribosomal protein L25 [K02897]
* NGR_c31670: 50S ribosomal protein L27 [K02899]
* NGR_c27140: 50S ribosomal protein L28 [K02902]
* rpmC (NGR_c11990): 50S ribosomal protein L29 [K02904]
* NGR_c28170: putative 50S ribosomal protein L31 [K02909]
* NGR_c10810: 50S ribosomal protein L33 [K02913]
* NGR_c00840: 50S ribosomal protein L34 [K02914]
* NGR_c36250: 50S ribosomal protein L35 [K02916]
* NGR_c28320: 50S ribosomal protein L36 [K02919]
* NGR_c34210: 16S ribosomal RNA [K01977]
* NGR_c26520: 16S ribosomal RNA [K01977]
* NGR_c30360: 16S ribosomal RNA [K01977]
* NGR_c26490: 23S ribosomal RNA [K01980]
* NGR_c30330: 23S ribosomal RNA [K01980]
* NGR_c34240: 23S ribosomal RNA [K01980]
* NGR_c26480: 5S ribosomal RNA [K01985]
* NGR_c34260: 5S ribosomal RNA [K01985]
* NGR_c30320: 5S ribosomal RNA [K01985]
